Degradation of aromatic compounds - Sporomusa ovata
KEGG pathway sova01220
Organism: Sporomusa ovata (Prokaryotes > Bacteria > other Bacillota > Sporomusa)
Derived from the reference map by orthology, which does not show that the pathway is active here.
Only part of this genome's gene assignments is listed here.
Class: Pathway map

Microorganisms are known to be capable of degrading diverse chemical substances including man-made chemicals in the environment that are mostly aromatic compounds. This diagram illustrates combination patterns of reaction modules for biodegradation of aromatic compounds, consisting of three main types of ring dihydroxylation modules, followed by meta- or ortho-cleavage modules, together with an optional preprocessing module for converting methyl group to carboxyl group on the aromatic ring.

## Reactions
* 2-Hydroxymuconate <=> gamma-Oxalocrotonate (R03966, EC 5.3.2.6). Catalysed by 4-oxalocrotonate tautomerase: SOV_26480.
* 4-Hydroxy-2-oxopentanoate => Pyruvate + Acetaldehyde. Acetaldehyde + Pyruvate <=> 4-Hydroxy-2-oxopentanoate (R00750, EC 4.1.3.39). Catalysed by 4-hydroxy 2-oxovalerate aldolase: SOV_06340.
* Acetaldehyde => Acetyl-CoA. Acetaldehyde + CoA + NAD+ <=> Acetyl-CoA + NADH + H+ (R00228, EC 1.2.1.10). Catalysed by acetaldehyde dehydrogenase: bphJ (SOV_06330).
* 2-Hydroxy-5-methyl-cis,cis-muconate <=> 2-Oxo-5-methyl-cis-muconate (R05389, EC 5.3.2.6). Catalysed by 4-oxalocrotonate tautomerase: SOV_26480.
* 2-Carboxy-2,5-dihydro-5-oxofuran-2-acetate => 2-Oxo-2,3-dihydrofuran-5-acetate. 2-Carboxy-2,5-dihydro-5-oxofuran-2-acetate <=> 2-Oxo-2,3-dihydrofuran-5-acetate + CO2 (R03470, EC 4.1.1.44). Catalysed by 4-carboxymuconolactone decarboxylase: SOV_10290.
* Phenol => 4-Hydroxybenzoate. 4-Hydroxybenzoate <=> Phenol + CO2 (R01238, EC 4.1.1.61). Catalysed by flavin prenyltransferase: pad1 (SOV_11100).
* 1-Hydroxymethylnaphthalene => 1-Naphthaldehyde. 1-Hydroxymethylnaphthalene + NAD+ <=> 1-Naphthaldehyde + NADH + H+ (R06917, EC 1.1.1.1). Catalysed by alcohol dehydrogenase: dhaT (SOV_08810), adhB_1 (SOV_12350), adhB_2 (SOV_37950), adhB_3 (SOV_37960).
* (2-Naphthyl)methanol => 2-Naphthaldehyde. (2-Naphthyl)methanol + NAD+ <=> 2-Naphthaldehyde + NADH + H+ (R06927, EC 1.1.1.1). Catalysed by alcohol dehydrogenase: dhaT, adhB_1, adhB_2, adhB_3.
